One subsystem of SRR9274671.asm1 (Gibbons-Lab/2021_microbiome_course_data), a genome-scale metabolic model of an organism or community that the file does not name: 45 reactions and 36 genes.
The model file names no subsystems; reactions are grouped by the subsystem or pathway that their identifiers have in BiGG, VMH, KEGG or MetaCyc, so a group may be only a fragment of its pathway.

1. Calcium / sodium antiporter (1:1)
   Calcium [cytosol] + Sodium [periplasm] ⇌ Calcium [periplasm] + Sodium [cytosol]
   Rhea 29255, 29256; MetaNetX MNXR96460

2. Copper (Cu+2) ABC transporter (periplasm), EC 3.6.3.4
   ATP [cytosol] + Copper [cytosol] + H2O [cytosol] → ADP [cytosol] + Copper [periplasm] + H+ [cytosol] + Phosphate [cytosol]
   Genes: k141_18_13 or k141_32_118
   Rhea 10376, 10377; MetaNetX MNXR96950

3. Iron (II) transport via ABC system (periplasm)
   ATP [cytosol] + Fe2+ [periplasm] + H2O [cytosol] → ADP [cytosol] + Fe2+ [cytosol] + H+ [cytosol] + Phosphate [cytosol]
   Genes: k141_44_39 or k141_60_39
   MetaNetX MNXR99504

4. Iron (II) transport in via proton symport (periplasm)
   Fe2+ [periplasm] + H+ [periplasm] → Fe2+ [cytosol] + H+ [cytosol]
   Genes: k141_40_114
   Rhea 29579, 29580; MetaNetX MNXR99501

5. Iron transport from ferric-dicitrate via ABC system (periplasm)
   ATP [cytosol] + Fe(III)dicitrate [periplasm] + H2O [cytosol] → ADP [cytosol] + 2 Citrate [cytosol] + Iron (Fe3+) [cytosol] + H+ [cytosol] + Phosphate [cytosol]
   Genes: k141_28_135 or k141_49_41 or k141_54_20
   MetaNetX MNXR99508

6. Iron (III) transport via ABC system (periplasm to cytoplasm), EC 3.6.3.30
   ATP [cytosol] + Iron (Fe3+) [periplasm] + H2O [cytosol] → ADP [cytosol] + Iron (Fe3+) [cytosol] + H+ [cytosol] + Phosphate [cytosol]
   Genes: k141_44_80
   Rhea 12332, 12333; MetaNetX MNXR99525

7. Fe-enterobactin transport via ABC system (periplasm), EC 3.6.3.34
   ATP [cytosol] + Fe-enterobactin [periplasm] + H2O [cytosol] → ADP [cytosol] + Fe-enterobactin [cytosol] + H+ [cytosol] + Phosphate [cytosol]
   MetaNetX MNXR99546

8. Fe-enterobactin reduction (Fe(III)-unloading)
   FADH2 + 2 Fe-enterobactin → 2 Enterochelin + FAD + 2 Fe2+ + 2 H+  (cytosol)
   MetaNetX MNXR99543

9. Enterochelin transport (secretion periplasm)
   Enterochelin [periplasm] + H+ [periplasm] → Enterochelin [extracellular space] + H+ [cytosol]
   MetaNetX MNXR99548

10. Hydrogen sulfide oxidation
   Hydrogen sulfide + 2 O2 → 2 H+ + Sulfate  (cytosol)
   Genes: none (spontaneous)
   MetaNetX MNXR100493

11. Mercury (Hg+2) ABC transporter (periplasm)
   ATP [cytosol] + H2O [cytosol] + Mercury charged 2 [cytosol] → ADP [cytosol] + H+ [cytosol] + Mercury charged 2 [periplasm] + Phosphate [cytosol]
   Genes: k141_32_118
   MetaNetX MNXR100623

12. Potassium transport in via proton symport (periplasm)
   H+ [periplasm] + Potassium [periplasm] → H+ [cytosol] + Potassium [cytosol]
   Genes: k141_61_58
   Rhea 28490, 28491; MetaNetX MNXR100951

13. Magnesium (Mg+2) ABC transporter (ubtake, periplasm), EC 3.6.3.2
   ATP [cytosol] + H2O [cytosol] + Magnesium [periplasm] → ADP [cytosol] + H+ [cytosol] + Magnesium [cytosol] + Phosphate [cytosol]
   Genes: k141_11_10 or k141_35_47
   Rhea 10260, 10261; MetaNetX MNXR101505

14. Sodium proton antiporter (H:NA is 2) (periplasm)
   2 H+ [periplasm] + Sodium [cytosol] → 2 H+ [cytosol] + Sodium [periplasm]
   Genes: k141_60_23
   Rhea 29251, 29252; MetaNetX MNXR101915

15. Ammonia reversible transport (periplasm)
   Ammonium [periplasm] ⇌ Ammonium [cytosol]
   Genes: k141_32_11 (can also be spontaneous)
   Rhea 28747, 28748; MetaNetX MNXR101950

16. O2 transport via diffusion (periplasm)
   O2 [periplasm] ⇌ O2 [cytosol]
   Genes: none (spontaneous)
   MetaNetX MNXR102090

17. Phosphate reversible transport via symport (periplasm)
   H+ [periplasm] + Phosphate [periplasm] → H+ [cytosol] + Phosphate [cytosol]
   Genes: k141_58_27
   Rhea 29939, 29940; MetaNetX MNXR102872

18. Phosphate transport via ABC system (uptake, periplasm), EC 3.6.3.27
   ATP [cytosol] + H2O [cytosol] + Phosphate [periplasm] → ADP [cytosol] + H+ [cytosol] + 2 Phosphate [cytosol]
   Genes: (k141_40_45 and k141_40_47) or (k141_40_45 and k141_40_46 and k141_40_47) or (k141_40_44 and k141_40_45 and k141_40_46 and k141_40_47)
   Rhea 24440, 24441; MetaNetX MNXR102870

19. Salmochelin S4 Fe III transport via ABC system periplasm
   ATP [cytosol] + H2O [cytosol] + Salmochelin-S4-Fe-III [periplasm] → ADP [cytosol] + H+ [cytosol] + Phosphate [cytosol] + Salmochelin-S4-Fe-III [cytosol]
   MetaNetX MNXR104256

20. Salmochelin S4 Fe III reduction Fe III unloading
   FADH2 + 2 Salmochelin-S4-Fe-III → FAD + 2 Fe2+ + 4 H+ + 2 Salmochelin-S4  (cytosol)
   MetaNetX MNXR104253

21. Salmochelin S4 transport secretion periplasm
   H+ [periplasm] + Salmochelin-S4 [periplasm] → H+ [cytosol] + Salmochelin-S4 [extracellular space]
   MetaNetX MNXR104261

22. Selenite transport via diffusion, cytosol
   Selenite [extracellular space] ⇌ Selenite [cytosol]
   Rhea 34891, 34892; MetaNetX MNXR104325

23. Selenatenate transport via ABC system (periplasm)
   ATP [cytosol] + H2O [cytosol] + Selenate [periplasm] → ADP [cytosol] + H+ [cytosol] + Phosphate [cytosol] + Selenate [cytosol]
   Genes: k141_28_55 or k141_44_176 or k141_44_39 or (k141_28_55 and k141_35_120)

24. SELt
   Selenate [extracellular space] ⇌ Selenate [cytosol]

25. Selenate transport via proton symport (periplasm)
   2 H+ [periplasm] + Selenate [periplasm] → 2 H+ [cytosol] + Selenate [cytosol]
   Genes: k141_44_176
   MetaNetX MNXR104328

26. Selenite ABC transporter (periplasm)
   ATP [cytosol] + H2O [cytosol] + Selenite [periplasm] → ADP [cytosol] + H+ [cytosol] + Phosphate [cytosol] + Selenite [cytosol]
   Genes: k141_44_176

27. Selenite transport via proton symport (periplasm)
   H+ [periplasm] + Selenite [periplasm] → H+ [cytosol] + Selenite [cytosol]
   Genes: k141_44_176
   MetaNetX MNXR104445

28. Sulfate transport via ABC system (periplasm), EC 3.6.3.25
   ATP [cytosol] + H2O [cytosol] + Sulfate [periplasm] → ADP [cytosol] + H+ [cytosol] + Phosphate [cytosol] + Sulfate [cytosol]
   Genes: k141_40_13 or k141_44_176 or (k141_28_55 and k141_35_120)
   Rhea 10192, 10193; MetaNetX MNXR104655

29. Thiosulfate transport via ABC system (periplasm), EC 3.6.3.25
   ATP [cytosol] + H2O [cytosol] + Thiosulfate [periplasm] → ADP [cytosol] + H+ [cytosol] + Phosphate [cytosol] + Thiosulfate [cytosol]
   Genes: k141_44_176 or (k141_28_55 and k141_35_120)
   Rhea 29871, 29872; MetaNetX MNXR104964

30. Cadmium (Cd+2) ABC transporter (periplasm), EC 3.6.3.3, 3.6.3.46
   ATP [cytosol] + Cadmium [cytosol] + H2O [cytosol] → ADP [cytosol] + Cadmium [periplasm] + H+ [cytosol] + Phosphate [cytosol]
   Genes: k141_18_13 or k141_32_118
   Rhea 12132, 12133; MetaNetX MNXR96495

31. Cadmium (+2) transport in via permease (no H+)
   Cadmium [periplasm] → Cadmium [cytosol]
   Rhea 28707, 28708; MetaNetX MNXR96499

32. Cadmium (Cd+2) transport out via proton antiport (periplasm)
   Cadmium [cytosol] + H+ [periplasm] → Cadmium [periplasm] + H+ [cytosol]
   Genes: k141_35_143
   Rhea 28739, 28740; MetaNetX MNXR96497

33. Chloride transport out via proton antiport (2:1) (periplasm)
   2 Chloride [cytosol] + H+ [periplasm] → 2 Chloride [periplasm] + H+ [cytosol]
   Genes: k141_60_18
   Rhea 29567, 29568; MetaNetX MNXR96796

34. Chloride ion transport in via diffusion (periplasm)
   Chloride [periplasm] → Chloride [cytosol]

35. Cobalt (Co+2) ABC transporter (periplasm)
   ATP [cytosol] + Co2+ [cytosol] + H2O [cytosol] → ADP [cytosol] + Co2+ [periplasm] + H+ [cytosol] + Phosphate [cytosol]
   Genes: k141_32_118 or (k141_40_60 and k141_64_7)
   Rhea 32779, 32780; MetaNetX MNXR96819

36. Cobalt II transport via ABC system periplasm I
   ATP [cytosol] + Co2+ [periplasm] + H2O [cytosol] → ADP [cytosol] + Co2+ [cytosol] + H+ [cytosol] + Phosphate [cytosol]
   Genes: k141_44_112 or k141_64_7 or (k141_40_60 and k141_64_7)
   Rhea 32779, 32780; MetaNetX MNXR96862

37. Cobalt (Co+2) transport out via proton antiport (periplasm)
   Co2+ [cytosol] + H+ [periplasm] → Co2+ [periplasm] + H+ [cytosol]
   Genes: k141_35_143
   MetaNetX MNXR96820

38. Manganese (Mn+2) transport out via proton antiport (periplasm)
   H+ [periplasm] + Manganese [cytosol] → H+ [cytosol] + Manganese [periplasm]
   Genes: k141_35_143
   MetaNetX MNXR101669

39. Manganese Mn2 transport via ABC system periplasm, EC 3.6.3.35
   ATP [cytosol] + H2O [cytosol] + Manganese [periplasm] → ADP [cytosol] + H+ [cytosol] + Manganese [cytosol] + Phosphate [cytosol]
   Genes: k141_44_39 or k141_44_80 or (k141_44_39 and k141_44_40)
   Rhea 17365, 17366; MetaNetX MNXR101680

40. Nickle (Ni+2) ABC transporter (periplasm), EC 3.6.3.24
   ATP [cytosol] + H2O [cytosol] + Nickel [cytosol] → ADP [cytosol] + H+ [cytosol] + Nickel [periplasm] + Phosphate [cytosol]
   Genes: k141_27_17 or k141_27_18 or k141_32_118
   Rhea 15557, 15558; MetaNetX MNXR101955

41. Nickel transport via ABC system (uptake, periplasm), EC 3.6.3.24
   ATP [cytosol] + H2O [cytosol] + Nickel [periplasm] → ADP [cytosol] + H+ [cytosol] + Nickel [cytosol] + Phosphate [cytosol]
   Genes: k141_35_47 or k141_35_56 or k141_64_7 or (k141_35_103 and k141_35_54) or (k141_40_60 and k141_64_7) or (k141_27_15 and k141_35_54 and k141_58_47) or (k141_27_17 and k141_27_18 and k141_35_54) or (k141_35_103 and k141_35_54 and k141_58_47)
   Rhea 15557, 15558; MetaNetX MNXR101959

42. Nickle (Ni+2) transport out via proton antiport (periplasm)
   H+ [periplasm] + Nickel [cytosol] → H+ [cytosol] + Nickel [periplasm]
   Genes: k141_35_143
   MetaNetX MNXR101956

43. Zinc (Zn+2) ABC transporter, efflux (periplasm), EC 3.6.3.5
   ATP [cytosol] + H2O [cytosol] + Zinc [cytosol] → ADP [cytosol] + H+ [cytosol] + Phosphate [cytosol] + Zinc [periplasm]
   Genes: k141_18_13 or k141_32_118
   Rhea 20621, 20622; MetaNetX MNXR105277

44. Zinc (Zn+2) transport via ABC system (periplasm), EC 3.6.3.5
   ATP [cytosol] + H2O [cytosol] + Zinc [periplasm] → ADP [cytosol] + H+ [cytosol] + Phosphate [cytosol] + Zinc [cytosol]
   Genes: k141_44_39 or k141_49_41 or k141_54_20 or (k141_44_39 and k141_44_40)
   Rhea 29795, 29796; MetaNetX MNXR105281

45. Zinc (Zn+2) transport out via proton antiport (periplasm)
   H+ [periplasm] + Zinc [cytosol] → H+ [cytosol] + Zinc [periplasm]
   Genes: k141_35_143
   Rhea 28839, 28840; MetaNetX MNXR105278

Subsystem: Inorganic Ion Transport and Metabolism